One subsystem of PlantCoreMetabolism v1.3.0 (ljs1002/Cannell-et-al-Marchantia-carbon-conversion-efficiency), a genome-scale metabolic model of an organism or community that the file does not name: 3 reactions.

1. FORMATETHFLIG-RXN:Formate--tetrahydrofolate ligase, EC 6.3.4.3
   Formate [plastid] + 0.1 aATP [plastid] + Tetrahydrofolate [plastid] + 0.9 ATP [plastid] + 0.4 H+ [plastid] -> 0.8 ADP [plastid] + 0.2 aADP [plastid] + 10-FORMYL-THF [plastid] + 0.3 aPi [cytoplasm] + 0.7 Pi [cytoplasm]

2. METHYLENETHFDEHYDROG-NADP-RXN:Methylenetetrahydrofolate dehydrogenase (NADP+), EC 1.5.1.5
   NADP + METHYLENE-THF -> NADPH + 5-10-METHENYL-THF  (cytoplasm)

3. METHENYLTHFCYCLOHYDRO-RXN:Methenyltetrahydrofolate cyclohydrolase, EC 3.5.4.9
   H2O + 5-10-METHENYL-THF -> 10-FORMYL-THF + H+  (cytoplasm)

Subsystem: formaldehyde oxidation V (tetrahydrofolate pathway)